# Amino sugar and nucleotide sugar metabolism - Mycoplasmoides gallisepticum VA94_7994-1-7P
KEGG pathway mgv00520
Organism: Mycoplasmoides gallisepticum VA94_7994-1-7P (Prokaryotes > Bacteria > Mycoplasmatota > Mycoplasmoides)
Derived from the reference map by orthology, which does not show that the pathway is active here.
Class: Metabolism > Glycan biosynthesis and metabolism

GDP-Man biosynthesis, Fru-6P => GDP-Man (module M01000, partly present)
1. D-Fructose 6-phosphate <=> D-Mannose 6-phosphate. D-Mannose 6-phosphate <=> D-Fructose 6-phosphate (R00772, EC 5.3.1.8). Catalysed by mannose-6-phosphate isomerase: manA (HFMG94VAA_5149).
2. D-Mannose 6-phosphate <=> D-Mannose 1-phosphate (R01818, EC 5.4.2.8). Catalysed by phosphomannomutase: cpsG_manB (HFMG94VAA_4521).
3. D-Mannose 1-phosphate <=> GDP-mannose. Reaction R00885. No gene is listed for this step.

Further reactions
  alpha-D-Glucose 6-phosphate <=> beta-D-Fructose 6-phosphate (R02740, EC 5.3.1.9). Catalysed by glucose-6-phosphate isomerase: pgi (HFMG94VAA_4957).
  alpha-D-Glucose 6-phosphate <=> D-Fructose 6-phosphate (R13199, EC 5.3.1.9). Catalysed by glucose-6-phosphate isomerase: pgi.
  D-Glucose => alpha-D-Glucose 6-phosphate. Protein N(pi)-phospho-L-histidine + D-Glucose <=> Protein histidine + alpha-D-Glucose 6-phosphate (R02738, EC 2.7.1.199). Catalysed by glucose PTS system EIICBA or EIICB component: ptsG_1 (HFMG94VAA_0997).
